One subsystem of 1262881.0 (lanl/friendlyNets), a genome-scale metabolic model of Eubacterium sp. CAG:161: 48 reactions and 33 genes.
The model file names no subsystems; reactions are grouped by the subsystem or pathway that their identifiers have in BiGG, VMH, KEGG or MetaCyc, so a group may be only a fragment of its pathway.

- Phosphate + Inosine <=> Ribose 1-phosphate + HYXN in the cytosol. inosine:phosphate alpha-D-ribosyltransferase (EC 2.4.2.1, 2.4.2.15), encoded by CCY70648.1.
- PRPP + HYXN => IMP + PPi + H+ in the cytosol. IMP:diphosphate phospho-D-ribosyltransferase (EC 2.4.2.8), encoded by CCY69904.1.
- GTP + L-Aspartate + IMP => Phosphate + GDP + 2 H+ + Adenylosuccinate in the cytosol. IMP:L-aspartate ligase (GDP-forming) (EC 6.3.4.4), encoded by CCY70213.1.
- Adenylosuccinate <=> Fumarate + AMP in the cytosol. N6-(1,2-dicarboxyethyl)AMP AMP-lyase (fumarate-forming) (EC 4.3.2.2), encoded by CCY69865.1 or CCY69865.1.
- SAICAR <=> H+ + Fumarate + AICAR in the cytosol. 1-(5'-Phosphoribosyl)-5-amino-4-(N-succinocarboxamide)-imidazole AMP-lyase (EC 4.3.2.2), encoded by CCY69865.1.
- AICAR + PPi + H+ <=> 5-Amino-4-imidazolecarboxyamide + PRPP in the cytosol. 1-(5'-Phosphoribosyl)-5-amino-4-imidazolecarboxamide:pyrophosphate phosphoribosyltransferase (EC 2.4.2.7), encoded by CCY70658.1.
- PRPP + Adenine => PPi + AMP + H+ in the cytosol. AMP:diphosphate phospho-D-ribosyltransferase (EC 2.4.2.7, 2.4.2.8), encoded by CCY70658.1.
- H2O + L-Glutamine + PRPP => 5-Phosphoribosylamine + PPi + L-Glutamate + H+ in the cytosol. 5-phosphoribosylamine:diphosphate phospho-alpha-D-ribosyltransferase (glutamate-amidating) (EC 2.4.2.14), encoded by CCY69866.1 or CCY69298.1.
- ATP + Glycine + 5-Phosphoribosylamine => ADP + Phosphate + H+ + GAR in the cytosol. 5-Phospho-D-ribosylamine:glycine ligase (ADP-forming) (EC 6.3.4.13), encoded by CCY69401.1.
- 10-Formyltetrahydrofolate + GAR <=> H+ + Tetrahydrofolate + N-Formyl-GAR in the cytosol. 10-Formyltetrahydrofolate:5'-phosphoribosylglycinamide formyltransferase (EC 2.1.2.2), encoded by CCY69400.1.
- 10-Formyltetrahydrofolate + AICAR <=> Tetrahydrofolate + FAICAR in the cytosol. 10-Formyltetrahydrofolate:5'-phosphoribosyl-5-amino-4-imidazolecarboxamide formyltransferase (EC 2.1.2.3), encoded by CCY70602.1.
- H2O + IMP <=> FAICAR in the cytosol. IMP 1,2-hydrolase (decyclizing) (EC 2.1.2.3, 3.5.4.10), encoded by CCY70603.1.
- H2O + ATP + L-Glutamine + N-Formyl-GAR => ADP + Phosphate + L-Glutamate + H+ + 5'-Phosphoribosylformylglycinamidine in the cytosol. 5'-Phosphoribosylformylglycinamide:L-glutamine amido-ligase (ADP-forming) (EC 6.3.5.3), encoded by CCY69849.1 and CCY69849.1.
- 5'-Phosphoribosylformylglycinamidine + ATP => AIR + ADP + Phosphate + H+ in the cytosol. 2-(Formamido)-N1-(5-phosphoribosyl)acetamidine cyclo-ligase (ADP-forming) (EC 6.3.3.1), encoded by CCY69399.1.
- PRPP + Guanine => PPi + H+ + GMP in the cytosol. GMP:diphosphate 5-phospho-alpha-D-ribosyltransferase (EC 2.4.2.22, 2.4.2.7, 2.4.2.8), encoded by CCY69904.1.
- ATP + H+ + GMP <=> ADP + GDP in the cytosol. ATP:GMP phosphotransferase (EC 2.7.4.8), encoded by CCY70164.1 or CCY68412.1.
- H2O + NAD + IMP <=> NADH + H+ + XMP in the cytosol. IMP:NAD+ oxidoreductase (EC 1.1.1.205), encoded by CCY70632.1.
- H2O + ATP + L-Glutamine + XMP => GMP + PPi + AMP + L-Glutamate + 3 H+ in the cytosol. Xanthosine-5'-phosphate:L-glutamine amido-ligase (AMP-forming) (EC 6.3.5.2), encoded by CCY70055.1 or CCY70055.1.
- Deoxyinosine + Phosphate <=> HYXN + deoxyribose-1-phosphate in the cytosol. Deoxyinosine:orthophosphate ribosyltransferase (EC 2.4.2.1, 2.4.2.4), encoded by CCY70648.1.
- Deoxyadenosine + Phosphate <=> Adenine + deoxyribose-1-phosphate in the cytosol. Deoxyadenosine:orthophosphate ribosyltransferase (EC 2.4.2.1), encoded by CCY70648.1.
- H2O + H+ + Adenine => NH3 + HYXN in the cytosol. Adenine aminohydrolase (EC 3.5.4.2), encoded by CCY69808.1.
- Adenosine + Phosphate <=> Adenine + Ribose 1-phosphate in the cytosol. Adenosine:phosphate alpha-D-ribosyltransferase (EC 2.4.2.1), encoded by CCY70648.1.
- Guanosine + Phosphate <=> Guanine + Ribose 1-phosphate in the cytosol. guanosine:phosphate alpha-D-ribosyltransferase (EC 2.4.2.1, 2.4.2.15), encoded by CCY70648.1.
- Deoxyguanosine + Phosphate <=> Guanine + deoxyribose-1-phosphate in the cytosol. Deoxyguanosine:orthophosphate ribosyltransferase (EC 2.4.2.1, 2.4.2.4), encoded by CCY70648.1.
- Xanthosine + Phosphate <=> XAN + Ribose 1-phosphate in the cytosol. Xanthosine:orthophosphate ribosyltransferase (EC 2.4.2.-, 2.4.2.1), encoded by CCY70648.1.
- XTP + H2O => XMP + PPi + 2 H+ in the cytosol. XTP pyrophosphohydrolase (EC 3.6.1.-, 3.6.1.19, 3.6.1.66), encoded by CCY70614.1.
- Guanosine 3',5'-bis(diphosphate) + H2O => PPi + GDP in the cytosol. guanosine-3',5'-bis(diphosphate) 3'-diphosphohydrolase (EC 3.1.7.2), encoded by CCY70659.1.
- ITP + H2O => PPi + 2 H+ + IMP in the cytosol. Inosine 5'-triphosphate pyrophosphohydrolase (EC 3.6.1.-, 3.6.1.19, 3.6.1.8), encoded by CCY70614.1.
- ATP + AMP + H+ <=> 2 ADP in the cytosol. ATP:AMP phosphotransferase (EC 2.7.4.3), encoded by CCY70528.1.
- GTP + trdrd => H2O + dGTP + trdox in the cytosol. 2'-Deoxyguanosine 5'-triphosphate:oxydized-thioredoxin 2'-oxidoreductase (EC 1.17.4.2), encoded by CCY69657.1.
- dGTP + Pyruvate <=> dGDP + Phosphoenolpyruvate + H+ in the cytosol. dGTP:pyruvate 2-O-phosphotransferase (EC 2.7.1.40), encoded by CCY69651.1.
- Pyruvate + dATP <=> Phosphoenolpyruvate + H+ + dADP in the cytosol. dATP:pyruvate 2-O-phosphotransferase (EC 2.7.1.40), encoded by CCY69651.1.
- dAMP + ATP + H+ <=> ADP + dADP in the cytosol. ATP:dAMP phosphotransferase (EC 2.7.4.11, 2.7.4.3), encoded by CCY70528.1.
- dGMP + ATP + H+ <=> ADP + dGDP in the cytosol. ATP:(d)GMP phosphotransferase (EC 2.7.4.12, 2.7.4.8), encoded by CCY68412.1.
- AppppA + H2O <=> ATP + AMP + H+ in the cytosol. P1,P4-bis(5'-adenosyl)-tetraphosphate adenylohydrolase (EC 3.6.1.17, 3.6.1.61), encoded by CCY70820.1.
- 5-phosphoribosyl-5-carboxyaminoimidazole <=> 5'-Phosphoribosyl-4-carboxy-5-aminoimidazole in the cytosol. 5-carboxyamino-1-(5-phospho-D-ribosyl)imidazole carboxymutase (EC 5.4.99.18), encoded by CCY69398.1.
- 5'-Phosphoribosyl-4-carboxy-5-aminoimidazole + ATP + L-Aspartate => SAICAR + ADP + Phosphate + H+ in the cytosol. 1-(5-Phosphoribosyl)-5-amino-4-carboxyimidazole:L-aspartate ligase (ADP-forming) (EC 6.3.2.6), encoded by CCY69864.1.
- ADPribose + H2O => AMP + 2 H+ + ribose-5-phosphate in the cytosol. ADPribose ribophosphohydrolase (EC 3.6.1.-, 3.6.1.13, 3.6.1.21), encoded by CCY68223.1.
- ATP + Sulfate => PPi + APS in the cytosol. ATP:sulfate adenylyltransferase (EC 2.7.7.4), encoded by CCY69535.1 or CCY69536.1.
- Pyruvate + GTP => GDP + Phosphoenolpyruvate + H+ in the cytosol. GTP:pyruvate 2-O-phosphotransferase (EC 2.7.1.40), encoded by CCY69651.1.
- ATP + GTP => Guanosine 5'-triphosphate,3'-diphosphate + AMP + 2 H+ in the cytosol. ATP:GTP 3'-diphosphotransferase (EC 2.7.6.5), encoded by CCY69658.1 or CCY70659.1.
- H2O + GTP => Phosphate + GDP + H+ in the cytosol. GTP phosphohydrolase (vesicle-releasing) (EC 3.6.1.15, 3.6.1.5, 3.6.5.1), encoded by CCY68680.1.
- GDP + trdrd => H2O + dGDP + trdox in the cytosol. 2'-Deoxyguanosine 5'-diphosphate:oxidized-thioredoxin 2'-oxidoreductase (EC 1.17.4.1), encoded by CCY68405.1.
- ATP + CO2 + NH3 <=> ADP + 2 H+ + Carbamoylphosphate in the cytosol. ATP:carbamate phosphotransferase (EC 2.7.2.2), encoded by CCY68555.1.
- dITP + H2O => dIMP + PPi + 2 H+ in the cytosol. 2'-Deoxyinosine-5'-triphosphate pyrophosphohydrolase (EC 3.6.1.-, 3.6.1.19), encoded by CCY70614.1.
- ATP + trdrd => H2O + dATP + trdox in the cytosol. 2'-Deoxyadenosine 5'-triphosphate:oxydized-thioredoxin 2'-oxidoreductase (EC 1.17.4.2), encoded by CCY69657.1.
- 5-Hydroxy-2-oxo-4-ureido-2,5-dihydro-1H-imidazole-5-carboxylate => (R)-Allantoin + CO2 in the cytosol. rxn04457, no gene assigned.
- ATP + GDP => ADP + GTP in the cytosol. ATP:GDP phosphotransferase (EC 2.7.4.6), no gene assigned.

Genes: CCY69904.1, CCY70648.1, CCY69865.1, CCY70658.1, CCY70614.1, CCY70659.1, CCY70528.1, CCY69808.1, CCY69651.1, CCY70055.1, CCY69657.1, CCY69866.1, CCY69298.1, CCY70213.1, CCY68412.1, CCY70820.1, CCY69864.1, CCY70603.1, CCY69398.1, CCY68223.1, CCY69401.1, CCY69535.1, CCY69536.1, CCY69658.1, CCY69399.1, CCY70602.1, CCY70632.1, CCY68680.1, CCY69849.1, CCY68405.1, CCY68555.1, CCY69400.1, CCY70164.1

Subsystem: Purine metabolism